Peptide metabolism in Salmonella enterica subsp enterica serovar Agona str 07 O 05
Subsystem of AGORA2 Salmonella enterica subsp enterica serovar Agona str 07 O 05, a genome-scale metabolic model of Salmonella enterica subsp enterica serovar Agona str 07 O 05, version 2.01. It holds 18 reactions and 9 genes.

1. Hydrolysis of L-alanyl-L-aspartate (ALAASP1c), EC 3.4.11.23
   L-alanyl-L-aspartate + H2O <-> L-alanine + L-aspartate  (cytosol)
   Genes: (WP_001018214.1 or SA07_RS28305) or SA07_RS27470 or SA07_RS19580 or SA07_RS26100 or SA07_RS23795 or (WP_000133541.1 or SA07_RS11620) or (SA07_RS24100 or SA07_RS23795)

2. Hydrolysis of L-alanyl-L-glutamine (ALAGLN1c), EC 3.4.11.23
   L-alanyl-L-glutamine + H2O <-> L-alanine + L-glutamine  (cytosol)
   Genes: (SA07_RS28305 or WP_001018214.1) or SA07_RS27470 or SA07_RS19580 or SA07_RS26100 or SA07_RS23795 or (WP_000133541.1 or SA07_RS11620) or (SA07_RS23795 or SA07_RS24100)

3. Hydrolysis of L-alanyl-L-glutamate (ALAGLU1c), EC 3.4.11.23
   L-alanyl-L-glutamate + H2O <-> L-alanine + L-glutamate  (cytosol)
   Genes: (WP_001018214.1 or SA07_RS28305) or SA07_RS27470 or SA07_RS19580 or SA07_RS26100 or SA07_RS23795 or (SA07_RS11620 or WP_000133541.1) or (SA07_RS24100 or SA07_RS23795)

4. Hydrolysis of L-alanylglycine (ALAGLY1c), EC 3.4.11.23
   L-alanylglycine + H2O <-> L-alanine + Glycine  (cytosol)
   Genes: (SA07_RS28305 or WP_001018214.1) or SA07_RS27470 or SA07_RS19580 or SA07_RS26100 or SA07_RS23795 or (WP_000133541.1 or SA07_RS11620) or (SA07_RS24100 or SA07_RS23795)

5. Hydrolysis of L-alanyl-L-histidine (ALAHIS1c), EC 3.4.11.23
   L-alanyl-L-histidine + H2O <-> L-alanine + L-histidine  (cytosol)
   Genes: (SA07_RS28305 or WP_001018214.1) or SA07_RS27470 or SA07_RS19580 or SA07_RS26100 or SA07_RS23795 or (WP_000133541.1 or SA07_RS11620) or (SA07_RS24100 or SA07_RS23795)

6. Hydrolysis of L-alanyl-L-leucine (ALALEU1c), EC 3.4.11.23
   L-alanyl-L-leucine + H2O <-> L-alanine + L-leucine  (cytosol)
   Genes: (WP_001018214.1 or SA07_RS28305) or SA07_RS27470 or SA07_RS19580 or SA07_RS26100 or SA07_RS23795 or (SA07_RS11620 or WP_000133541.1) or (SA07_RS24100 or SA07_RS23795)

7. Hydrolysis of L-alanyl-L-threonine (ALATHR1c), EC 3.4.11.23
   L-alanyl-L-threonine + H2O <-> L-alanine + L-threonine  (cytosol)
   Genes: (WP_001018214.1 or SA07_RS28305) or SA07_RS27470 or SA07_RS19580 or SA07_RS26100 or SA07_RS23795 or (WP_000133541.1 or SA07_RS11620) or (SA07_RS23795 or SA07_RS24100)

8. Hydrolysis of L-methionyl-L-alanine (METALA1c), EC 3.4.11.23
   H2O + L-methionyl-L-alanine <-> L-alanine + L-methionine  (cytosol)
   Genes: (WP_001018214.1 or SA07_RS28305) or SA07_RS27470 or SA07_RS19580 or SA07_RS26100 or SA07_RS23795 or (WP_000133541.1 or SA07_RS11620) or (SA07_RS24100 or SA07_RS23795)

9. Hydrolysis of Glycyl-L-methionine (GLYMET1c), EC 3.4.11.23
   Glycyl-L-methionine + H2O <-> Glycine + L-methionine  (cytosol)
   Genes: (SA07_RS28305 or WP_001018214.1) or SA07_RS27470 or SA07_RS19580 or SA07_RS26100 or SA07_RS23795 or (WP_000133541.1 or SA07_RS11620) or (SA07_RS23795 or SA07_RS24100)

10. Hydrolysis of Glycyl-L-asparagine (GLYASN1c), EC 3.4.11.23
   Glycyl-L-asparagine + H2O <-> L-asparagine + Glycine  (cytosol)
   Genes: (SA07_RS28305 or WP_001018214.1) or SA07_RS27470 or SA07_RS19580 or SA07_RS26100 or SA07_RS23795 or (WP_000133541.1 or SA07_RS11620) or (SA07_RS23795 or SA07_RS24100)

11. Hydrolysis of Glycyl-L-aspartate (GLYASP1c), EC 3.4.11.23
   Glycyl-L-aspartate + H2O <-> L-aspartate + Glycine  (cytosol)
   Genes: (SA07_RS28305 or WP_001018214.1) or SA07_RS27470 or SA07_RS19580 or SA07_RS26100 or SA07_RS23795 or (WP_000133541.1 or SA07_RS11620) or (SA07_RS23795 or SA07_RS24100)

12. Hydrolysis of Glycyl-L-glutamine (GLYGLN1c), EC 3.4.11.23
   Glycyl-L-glutamine + H2O <-> L-glutamine + Glycine  (cytosol)
   Genes: (SA07_RS28305 or WP_001018214.1) or SA07_RS27470 or SA07_RS19580 or SA07_RS26100 or SA07_RS23795 or (SA07_RS11620 or WP_000133541.1) or (SA07_RS24100 or SA07_RS23795)

13. Hydrolysis of Glycyl-L-glutamate (GLYGLU1c), EC 3.4.11.23
   Glycyl-L-glutamate + H2O <-> L-glutamate + Glycine  (cytosol)
   Genes: (WP_001018214.1 or SA07_RS28305) or SA07_RS27470 or SA07_RS19580 or SA07_RS26100 or SA07_RS23795 or (WP_000133541.1 or SA07_RS11620) or (SA07_RS23795 or SA07_RS24100)

14. Hydrolysis of Glycylleucine (GLYLEUHYDROc), EC 3.4.11.2
   Glycylleucine + H2O <-> Glycine + L-leucine  (cytosol)
   Genes: (WP_001018214.1 or SA07_RS28305) or SA07_RS27470 or SA07_RS19580 or SA07_RS26100 or SA07_RS23795 or (WP_000133541.1 or SA07_RS11620) or (SA07_RS24100 or SA07_RS23795)

15. Hydrolysis of Glycylphenylalanine (GLYPHEHYc), EC 3.4.11.2
   Glycylphenylalanine + H2O <-> Glycine + L-phenylalanine  (cytosol)
   Genes: (WP_001018214.1 or SA07_RS28305) or SA07_RS27470 or SA07_RS19580 or SA07_RS26100 or SA07_RS23795 or (SA07_RS11620 or WP_000133541.1) or (SA07_RS23795 or SA07_RS24100)

16. Hydrolysis of Prolylglycine (GLYPROPRO1c), EC 3.4.13.18
   Glycylproline + H2O <-> Glycine + L-proline  (cytosol)
   Genes: (WP_001018214.1 or SA07_RS28305) or SA07_RS27470 or SA07_RS19580 or SA07_RS26100 or SA07_RS23795 or (SA07_RS11620 or WP_000133541.1) or (SA07_RS24100 or SA07_RS23795)

17. Hydrolysis of Glycyl-L-tyrosine (GLYTYR1c), EC 3.4.11.23
   Glycyl-L-tyrosine + H2O <-> Glycine + L-tyrosine  (cytosol)
   Genes: (WP_001018214.1 or SA07_RS28305) or SA07_RS27470 or SA07_RS19580 or SA07_RS26100 or SA07_RS23795 or (SA07_RS11620 or WP_000133541.1) or (SA07_RS23795 or SA07_RS24100)

18. Gly-Cys aminopeptidase (AMPTASEGC)
   Gly-Cys + H2O -> L-cysteine + Glycine  (cytosol)
   Genes: (WP_001018214.1 or SA07_RS28305) or SA07_RS27470 or SA07_RS19580 or SA07_RS26100 or SA07_RS23795 or (SA07_RS11620 or WP_000133541.1) or (SA07_RS23795 or SA07_RS24100)